One subsystem of GCA_003479805.1 (dienerlab/2026_strain_course), a genome-scale metabolic model of an organism or community that the file does not name: 51 reactions and 3 genes.

1. ATP:D-fructose 6-phosphotransferase, EC 2.7.1.4
   ATP + D-Fructose => H+ + ADP + D-fructose-6-phosphate  (cytosol)

2. ITP:D-fructose 6-phosphotransferase, EC 2.7.1.1, 2.7.1.2
   ITP + D-Fructose => H+ + IDP + D-fructose-6-phosphate  (cytosol)

3. D-Ribose 1,5-phosphomutase, EC 5.4.2.2
   Ribose 1-phosphate <=> ribose-5-phosphate  (cytosol)
   Genes: QUHV01000001_1_7

4. dATP:D-fructose 6-phosphotransferase, EC 2.7.1.1, 2.7.1.2
   D-Fructose + dATP => H+ + D-fructose-6-phosphate + dADP  (cytosol)

5. ATP:D-mannose 6-phosphotransferase, EC 2.7.1.1, 2.7.1.2
   ATP + D-Mannose => H+ + ADP + D-mannose-6-phosphate  (cytosol)

6. ITP:D-mannose 6-phosphotransferase, EC 2.7.1.1, 2.7.1.2
   ITP + D-Mannose => H+ + IDP + D-mannose-6-phosphate  (cytosol)

7. dATP:D-mannose 6-phosphotransferase, EC 2.7.1.1, 2.7.1.2
   dATP + D-Mannose => H+ + D-mannose-6-phosphate + dADP  (cytosol)

8. ATP:beta-D-glucose 6-phosphotransferase, EC 2.7.1.1, 2.7.1.2
   beta-D-Glucose + ATP => H+ + ADP + beta-D-Glucose 6-phosphate  (cytosol)

9. alpha-D-glucose 1,6-phosphomutase, EC 5.4.2.2
   Glucose-1-phosphate <=> beta-D-Glucose 6-phosphate  (cytosol)
   Genes: QUHV01000001_1_7

10. ATP:D-glucosamine 6-phosphotransferase, EC 2.7.1.1, 2.7.1.2
   ATP + GLUM => H+ + ADP + D-Glucosamine phosphate  (cytosol)

11. ITP:D-glucosamine 6-phosphotransferase, EC 2.7.1.1, 2.7.1.2
   ITP + GLUM => H+ + IDP + D-Glucosamine phosphate  (cytosol)

12. dATP:D-glucosamine 6-phosphotransferase, EC 2.7.1.1, 2.7.1.2
   dATP + GLUM => H+ + D-Glucosamine phosphate + dADP  (cytosol)

13. ATP:D-hexose 6-phosphotransferase, EC 2.7.1.1, 2.7.1.2
   ATP + D-Hexose => ADP + D-Hexose 6-phosphate  (cytosol)

14. ITP:D-hexose 6-phosphotransferase, EC 2.7.1.1, 2.7.1.2
   ITP + D-Hexose => IDP + D-Hexose 6-phosphate  (cytosol)

15. dATP:D-hexose 6-phosphotransferase, EC 2.7.1.1, 2.7.1.2
   dATP + D-Hexose => dADP + D-Hexose 6-phosphate  (cytosol)

16. ATP:D-hexose 6-phosphotransferase, EC 2.7.1.1, 2.7.1.2
   ATP + Sorbitol => H+ + ADP + Sorbitol 6-phosphate  (cytosol)

17. ITP:D-hexose 6-phosphotransferase, EC 2.7.1.1, 2.7.1.2
   ITP + Sorbitol => H+ + IDP + Sorbitol 6-phosphate  (cytosol)

18. dATP:D-hexose 6-phosphotransferase, EC 2.7.1.1, 2.7.1.2
   dATP + Sorbitol => H+ + dADP + Sorbitol 6-phosphate  (cytosol)

19. alpha-D-Hexose 1-phosphate 1,6-phosphomutase, EC 5.4.2.2
   alpha-D-Hexose 1-phosphate <=> alpha-D-Hexose 6-phosphate  (cytosol)
   Genes: QUHV01000001_1_7

20. Dextrin 6-alpha-D-glucanohydrolase, EC 3.2.1.33, 2.4.1.25
   H2O + Starch => D-Glucose + Amylose  (cytosol)
   Genes: QUHV01000007_1_46

21. ATP:D-glucose 6-phosphotransferase, EC 2.7.1.1, 2.7.1.2
   ATP + D-Glucose => H+ + ADP + D-glucose-6-phosphate  (cytosol)

22. alpha-D-Glucose 1-phosphate 1,6-phosphomutase, EC 5.4.2.2
   Glucose-1-phosphate <=> D-glucose-6-phosphate  (cytosol)
   Genes: QUHV01000001_1_7

23. ITP:D-glucose 6-phosphotransferase, EC 2.7.1.1, 2.7.1.2
   D-Glucose + ITP => H+ + D-glucose-6-phosphate + IDP  (cytosol)

24. dATP:D-glucose 6-phosphotransferase, EC 2.7.1.1, 2.7.1.2
   D-Glucose + dATP => H+ + D-glucose-6-phosphate + dADP  (cytosol)

25. Amylomaltase (maltotriose), EC 2.4.1.25
   Maltose + Amylotriose <=> D-Glucose + Maltotetraose  (cytosol)
   Genes: QUHV01000007_1_46

26. Amylomaltase (maltotetraose), EC 2.4.1.25
   Maltose + Maltotetraose <=> D-Glucose + Maltopentaose  (cytosol)
   Genes: QUHV01000007_1_46

27. Amylomaltase (maltopentaose), EC 2.4.1.25
   Maltose + Maltopentaose <=> D-Glucose + Maltohexaose  (cytosol)
   Genes: QUHV01000007_1_46

28. Amylomaltase (maltohexaose), EC 2.4.1.25
   Maltose + Maltohexaose <=> D-Glucose + Maltoheptaose  (cytosol)
   Genes: QUHV01000007_1_46

29. 1,4-alpha-D-Glucan:orthophosphate alpha-D-glucosyltransferase, EC 2.4.1.1
   Phosphate + Starch => Glucose-1-phosphate + Amylose  (cytosol)
   Genes: QUHV01000007_1_50

30. glycogen phosphorylase, EC 2.4.1.1
   Phosphate + branching glycogen <=> Glucose-1-phosphate + glycogen(n-1)branch  (cytosol)
   Genes: QUHV01000007_1_50

31. ITP:D-glucose 6-phosphotransferase, EC 2.7.1.1, 2.7.1.2
   beta-D-Glucose + ITP => H+ + IDP + beta-D-Glucose 6-phosphate  (cytosol)

32. ATP:D-fructose 6-phosphotransferase, EC 2.7.1.4
   ATP + D-Fructose => H+ + ADP + 6-O-phosphonato-beta-D-fructofuranose  (cytosol)

33. ITP:D-fructose 6-phosphotransferase, EC 2.7.1.1, 2.7.1.2
   ITP + D-Fructose => H+ + IDP + 6-O-phosphonato-beta-D-fructofuranose  (cytosol)

34. D-Ribose 1,5-phosphomutase, EC 5.4.2.2
   Ribose 1-phosphate <=> alpha-D-Ribose 5-phosphate  (cytosol)
   Genes: QUHV01000001_1_7

35. dATP:D-glucose 6-phosphotransferase, EC 2.7.1.1, 2.7.1.2
   beta-D-Glucose + dATP => H+ + dADP + beta-D-Glucose 6-phosphate  (cytosol)

36. dATP:D-fructose 6-phosphotransferase, EC 2.7.1.1, 2.7.1.2
   D-Fructose + dATP => H+ + dADP + 6-O-phosphonato-beta-D-fructofuranose  (cytosol)

37. ATP:D-mannose 6-phosphotransferase, EC 2.7.1.1, 2.7.1.2
   ATP + ALPHA-D-MANNOSE => H+ + ADP + D-mannose-6-phosphate  (cytosol)

38. ATP:D-mannose 6-phosphotransferase, EC 2.7.1.1, 2.7.1.2
   ATP + beta-D-Mannose => H+ + ADP + D-mannose-6-phosphate  (cytosol)

39. ITP:D-mannose 6-phosphotransferase, EC 2.7.1.1, 2.7.1.2
   ITP + ALPHA-D-MANNOSE => H+ + IDP + D-mannose-6-phosphate  (cytosol)

40. ITP:D-mannose 6-phosphotransferase, EC 2.7.1.1, 2.7.1.2
   ITP + beta-D-Mannose => H+ + IDP + D-mannose-6-phosphate  (cytosol)

41. dATP:D-mannose 6-phosphotransferase, EC 2.7.1.1, 2.7.1.2
   dATP + ALPHA-D-MANNOSE => H+ + D-mannose-6-phosphate + dADP  (cytosol)

42. dATP:D-mannose 6-phosphotransferase, EC 2.7.1.1, 2.7.1.2
   dATP + beta-D-Mannose => H+ + D-mannose-6-phosphate + dADP  (cytosol)

43. ATP:D-glucosamine 6-phosphotransferase, EC 2.7.1.1, 2.7.1.2
   ATP + beta-D-Glucosamine => H+ + ADP + D-Glucosamine phosphate  (cytosol)

44. ITP:D-glucosamine 6-phosphotransferase, EC 2.7.1.1, 2.7.1.2
   ITP + beta-D-Glucosamine => H+ + IDP + D-Glucosamine phosphate  (cytosol)

45. dATP:D-glucosamine 6-phosphotransferase, EC 2.7.1.1, 2.7.1.2
   dATP + beta-D-Glucosamine => H+ + D-Glucosamine phosphate + dADP  (cytosol)

46. ATP:D-fructose 6-phosphotransferase, EC 2.7.1.4
   ATP + FRUCTOSE => H+ + ADP + 6-O-phosphonato-beta-D-fructofuranose  (cytosol)

47. R06158, EC 3.2.1.33, 2.4.1.25
   H2O + Dextrin => Amylose + ALPHA-D-GLUCOSE  (cytosol)
   Genes: QUHV01000007_1_46

48. ITP:D-glucose 6-phosphotransferase, EC 2.7.1.1, 2.7.1.2
   ITP + ALPHA-D-GLUCOSE => H+ + IDP + 6-O-phosphonato-alpha-D-glucopyranose  (cytosol)

49. dATP:D-glucose 6-phosphotransferase, EC 2.7.1.1, 2.7.1.2
   dATP + ALPHA-D-GLUCOSE => H+ + dADP + 6-O-phosphonato-alpha-D-glucopyranose  (cytosol)

50. ATP:alpha-D-glucose 6-phosphotransferase, EC 2.7.1.1, 2.7.1.2
   ATP + ALPHA-D-GLUCOSE => H+ + ADP + 6-O-phosphonato-alpha-D-glucopyranose  (cytosol)

51. R06185, EC 2.4.1.1
   Phosphate + Dextrin => Glucose-1-phosphate + Amylose  (cytosol)
   Genes: QUHV01000007_1_50

Subsystem: glycogen degradation II